One subsystem of AGORA2 Sarcina nov ERR1022372, a genome-scale metabolic model of Sarcina nov ERR1022372, version 2.01: 4 reactions and 5 genes.

1. Dimethylallyltranstransferase, EC 2.5.1.1
   Dimethylallyl diphosphate + Isopentenyl diphosphate -> Geranyl diphosphate + Diphosphate  (cytosol)
   Genes: unknown genes and ERR1022372.contigs.RAST.CDS.2148

2. Geranyltranstransferase, EC 2.5.1.10
   Geranyl diphosphate + Isopentenyl diphosphate -> Farnesyl diphosphate + Diphosphate  (cytosol)
   Genes: ERR1022372.contigs.RAST.CDS.2148 and unknown genes

3. Farnesyltranstransferase, EC 2.5.1.29
   Farnesyl diphosphate + Isopentenyl diphosphate -> 2-trans,6-trans,10-trans-geranylgeranyl diphosphate(3-) + Diphosphate  (cytosol)
   Genes: ERR1022372.contigs.RAST.CDS.2911 or ERR1022372.contigs.RAST.CDS.1095

4. Farnesyltranstransferase (Trans, Trans, Cis-Geranylgeranyl Diphosphate-Generating), EC 2.5.1.-
   Farnesyl diphosphate + Isopentenyl diphosphate -> Diphosphate + trans,trans,cis-Geranylgeranyl diphosphate  (cytosol)
   Genes: ERR1022372.contigs.RAST.CDS.2738 or ERR1022372.contigs.RAST.CDS.2820

Subsystem: Cholesterol metabolism